Cardiolipin Biosynthesis CL(10:0/i-21:0/i-21:0/25:0) (PW184069)

Organism: Homo sapiens
Category: Metabolic

Description:
Cardiolipin (CL) is an important component of the inner mitochondrial membrane where it constitutes about 20% of the total lipid composition. It is essential for the optimal function of numerous enzymes that are involved in mitochondrial energy metabolism (Wikipedia). Cardiolipin biosynthesis occurs mainly in the mitochondria, but there also exists an alternative synthesis route for CDP-diacylglycerol that takes place in the endoplasmic reticulum. This second route may supplement this pathway. All membrane-localized enzymes are coloured dark green in the image. First, dihydroxyacetone phosphate (or glycerone phosphate) from glycolysis is used by the cytosolic enzyme glycerol-3-phosphate dehydrogenase [NAD(+)] to synthesize sn-glycerol 3-phosphate. Second, the mitochondrial outer membrane enzyme glycerol-3-phosphate acyltransferase esterifies an acyl-group to the sn-1 position of sn-glycerol 3-phosphate to form 1-acyl-sn-glycerol 3-phosphate (lysophosphatidic acid or LPA). Third, the enzyme 1-acyl-sn-glycerol-3-phosphate acyltransferase converts LPA into phosphatidic acid (PA or 1,2-diacyl-sn-glycerol 3-phosphate) by esterifying an acyl-group to the sn-2 position of the glycerol backbone. PA is then transferred to the inner mitochondrial membrane to continue cardiolipin synthesis. Fourth, magnesium-dependent phosphatidate cytidylyltransferase catalyzes the conversion of PA into CDP-diacylglycerol. Fifth, CDP-diacylglycerol--glycerol-3-phosphate 3-phosphatidyltransferase synthesizes phosphatidylglycerophosphate (PGP). Sixth, phosphatidylglycerophosphatase and protein-tyrosine phosphatase dephosphorylates PGP to form phosphatidylglycerol (PG). Last, cardiolipin synthase catalyzes the synthesis of cardiolipin by transferring a phosphatidyl group from a second CDP-diacylglycerol to PG. It requires a divalent metal cation cofactor.

References:
PMID 16678169, PMID 21173190, PMID 22409430, PMID 18238778, PMID 16460752